One subsystem of AGORA2 Helicobacter pylori HP250ASi, a genome-scale metabolic model of Helicobacter pylori HP250ASi, version 2.01: 12 reactions and 16 genes.
Reactions are grouped by the subsystem they have in other AGORA2 strains.

reaction | equation | compartment | EC | gene rule | PMID
Lysine biosynthesis AAA pathway 2/AcetylCoA to Lysine | N2-Acetyl-L-aminoadipyl-delta-phosphate + NADPH → N2-Acetyl-L-aminoadipate semialdehyde + NADP+ + phosphate | cytoplasm | - | HMPREF1441_RS01570 or WP_001949375.1 | -
N2-(D-1-carboxylethyl)-L-lysine:NADP+ oxidoreductase (L-lysine-forming) | H2O + Lysopine + NADP+ ⇌ H+ + L-lysine + NADPH + Pyruvate | cytoplasm | - | HMPREF1441_RS03375 or WP_001949671.1 | -
lysine decarboxylase | H+ + L-lysine → 1,5-Diaminopentane + CO2 | cytoplasm | 4.1.1.18 | WP_001949206.1 or HMPREF1441_RS02055 | -
4-hydroxy-tetrahydrodipicolinate synthase | L-Aspartate 4-semialdehyde + Pyruvate ⇌ 4-hydroxy-tetrahydrodipicolinate + H2O + H+ | cytoplasm | - | 1159069.3.495.peg | -
4-hydroxy-tetrahydrodipicolinate reductase | 4-hydroxy-tetrahydrodipicolinate + H+ + NADH ⇌ H2O + NAD+ + 2,3,4,5-Tetrahydrodipicolinate | cytoplasm | - | 1159069.3.96.peg | -
tetrahydrodipicolinate succinylase | H2O + Succinyl-CoA + 2,3,4,5-Tetrahydrodipicolinate → CoA + N-Succinyl-2-L-amino-6-oxoheptanedioate | cytoplasm | 2.3.1.117 | 1159069.3.1118.peg | -
succinyldiaminopimelate transaminase | 2-Oxoglutarate + N-Succinyl-LL-2,6-diaminoheptanedioate ⇌ L-glutamate + N-Succinyl-2-L-amino-6-oxoheptanedioate | cytoplasm | 2.6.1.17 | 1159069.3.1120_9.peg | -
N6-(L-1,3-Dicarboxypropyl)-L-lysine:NAD+ oxidoreductase | H2O + NAD+ + L-saccharopinate(1-) ⇌ L-allysine + L-glutamate + H+ + NADH | cytoplasm | - | WP_000557659.1 | -
N-acetyl-L,L-diaminopimelate deacetylase | H2O + N6-Acetyl-LL-2,6-diaminoheptanedioate ⇌ LL-2,6-Diaminoheptanedioate + Acetate | cytoplasm | 3.5.1.47 | 1159069.3.356_17.peg | -
diaminopimelate epimerase | LL-2,6-Diaminoheptanedioate ⇌ meso-2,6-Diaminoheptanedioate | cytoplasm | 5.1.1.7 | WP_001949543.1 or HMPREF1441_RS02950 | -
diaminopimelate decarboxylase | meso-2,6-Diaminoheptanedioate + H+ → CO2 + L-lysine | cytoplasm | 4.1.1.20 | 1159069.3.499_21.peg | -
succinyl-diaminopimelate desuccinylase | H2O + N-Succinyl-LL-2,6-diaminoheptanedioate → LL-2,6-Diaminoheptanedioate + Succinate | cytoplasm | 3.5.1.18 | 1159069.3.795.peg | -

Subsystem: Lysine metabolism